One subsystem of AGORA2 Streptococcus dysgalactiae subsp dysgalactiae ATCC 27957, a genome-scale metabolic model of Streptococcus dysgalactiae subsp dysgalactiae ATCC 27957, version 2.01: 4 reactions and 5 genes.

reaction | equation | compartment | EC | gene rule | PMID
Dimethylallyltranstransferase | Dimethylallyl diphosphate + Isopentenyl diphosphate => Geranyl diphosphate + Diphosphate | cytosol | 2.5.1.1 | g.2862.peg.882 and g.2862.peg.882 and unknown gene and g.2862.peg.882 | -
Geranyltranstransferase | Geranyl diphosphate + Isopentenyl diphosphate => Farnesyl diphosphate + Diphosphate | cytosol | 2.5.1.10 | (unknown gene and g.2862.peg.882 and g.2862.peg.882 and g.2862.peg.882) or g.2862.peg.882 | -
Farnesyltranstransferase | Farnesyl diphosphate + Isopentenyl diphosphate => 2-trans,6-trans,10-trans-geranylgeranyl diphosphate(3-) + Diphosphate | cytosol | 2.5.1.29 | g.2862.peg.882 or (g.2862.peg.2152 or g.2862.peg.2108) or g.2862.peg.2137 | -
Farnesyltranstransferase (Trans, Trans, Cis-Geranylgeranyl Diphosphate-Generating) | Farnesyl diphosphate + Isopentenyl diphosphate => Diphosphate + trans,trans,cis-Geranylgeranyl diphosphate | cytosol | 2.5.1.- | g.2862.peg.1435 | -

Subsystem: Cholesterol metabolism